Citric acid cycle in Lautropia mirabilis ATCC 51599
Subsystem of AGORA 1.03 Lautropia mirabilis ATCC 51599, a genome-scale metabolic model of Lautropia mirabilis ATCC 51599. It holds 21 reactions and 26 genes.

1. Aconitase (ACONT), EC 4.2.1.3
   Citrate <=> Isocitrate  (cytosol)
   Genes: 887898.3.peg.1364

2. aconitase (half-reaction B, Isocitrate hydro-lyase) (ACONTb), EC 4.2.1.3
   cis-Aconitate + H2O <=> Isocitrate  (cytosol)
   Genes: g.3587.peg.418 or (unknown gene and g.3587.peg.418)

3. Isocitrate Dehydrogenase (NADP) (ICDHy)
   Isocitrate + NADP+ => 2-Oxoglutarate + CO2 + NADPH  (cytosol)
   Genes: 887898.3.peg.2233

4. 2-oxoglutarate dehydrogenase (r0163c)
   2-Oxoglutarate + H+ + Thiamine diphosphate => 3-Carboxy-1-hydroxypropyl-ThPP + CO2  (cytosol)
   Genes: g.3587.peg.242

5. 3-Carboxy-1-hydroxypropyl-ThPP:lipoamide (3CARLPDH)
   3-Carboxy-1-hydroxypropyl-ThPP + lipoamide <=> S-Succinyldihydrolipoamide + Thiamine diphosphate  (cytosol)
   Genes: g.3587.peg.242

6. Isocitrate lyase (ICL), EC 4.1.3.1
   Isocitrate => glyoxylate + Succinate  (cytosol)
   Genes: 887898.3.peg.797

7. succinate dehydrogenase (SUCD1), EC 1.3.5.1
   FAD + Succinate <=> FADH2 + Fumarate  (cytosol)
   Genes: g.3587.peg.713 or g.3587.peg.153 or ((g.3587.peg.1658 or g.3587.peg.705) and (g.3587.peg.1291 or g.3587.peg.774) and unknown gene) or g.3587.peg.1345

8. fumarate reductase (FRD2)
   Fumarate + Menaquinol 8 => Menaquinone 8 + Succinate  (cytosol)
   Genes: (887898.3.peg.1820 and 887898.3.peg.1821 and 887898.3.peg.1822 and 887898.3.peg.1823) or (887898.3.peg.2026 and 887898.3.peg.2027)

9. succinate dehydrogenase (irreversible) (menaquinone8) (SUCDimq)
   Menaquinone 8 + Succinate => Fumarate + Menaquinol 8  (cytosol)
   Genes: (887898.3.peg.1820 and 887898.3.peg.1821 and 887898.3.peg.1822 and 887898.3.peg.1823) or (887898.3.peg.2026 and 887898.3.peg.2027)

10. fumarate reductase (FRD3), EC 1.3.99.1
   2-Demethylmenaquinol 8 + Fumarate => 2-Demethylmenaquinone 8 + Succinate  (cytosol)
   Genes: (887898.3.peg.1820 and 887898.3.peg.1821 and 887898.3.peg.1822 and 887898.3.peg.1823) or (887898.3.peg.2026 and 887898.3.peg.2027)

11. succinate dehydrogenase (irreversible) (SUCDi)
   Ubiquinone-8 + Succinate => Fumarate + Ubiquinol-8  (cytosol)
   Genes: (887898.3.peg.1820 and 887898.3.peg.1821 and 887898.3.peg.1822 and 887898.3.peg.1823) or (887898.3.peg.2026 and 887898.3.peg.2027)

12. fumarate reductase (FRD7)
   Fumarate + Ubiquinol-8 => Ubiquinone-8 + Succinate  (cytosol)

13. succinyl-CoA synthetase (ADP-forming) (SUCOAS), EC 6.2.1.5
   ATP + CoA + Succinate <=> ADP + phosphate + Succinyl-CoA  (cytosol)
   Genes: 887898.3.peg.31 or 887898.3.peg.32

14. succinyl-CoA:enzyme N6-(dihydrolipoyl)lysine S-succinyltransferase, irreversible (r0556ci)
   dihydrolipoamide + Succinyl-CoA => S-Succinyldihydrolipoamide + CoA  (cytosol)
   Genes: g.3587.peg.391

15. Fumarase (FUM), EC 4.2.1.2
   Fumarate + H2O <=> (S)-malate(2-)  (cytosol)
   Genes: 887898.3.peg.2516

16. Malate Dehydrogenase (MDH), EC 1.1.1.299, 1.1.1.37
   (S)-malate(2-) + NAD+ <=> H+ + NADH + Oxaloacetate  (cytosol)
   Genes: 887898.3.peg.1824

17. ITP oxaloacetate carboxy lyase adding ITP phosphoenolpyruvate forming, irreversible (OAACLi)
   ITP(3-) + Oxaloacetate => CO2 + IDP(3-) + Phosphoenolpyruvate  (cytosol)
   Genes: g.3587.peg.1967

18. Oxaloacetate synthase, reversible (OAASr)
   Citrate + CoA + H+ <=> Acetyl-CoA + H2O + Oxaloacetate  (cytosol)
   Genes: 887898.3.peg.1818

19. malic enzyme (NAD) (ME1), EC 1.1.1.38, 1.1.1.39
   (S)-malate(2-) + NAD+ => CO2 + NADH + pyruvate  (cytosol)
   Genes: g.3587.peg.786

20. aconitase (half-reaction A, Citrate hydro-lyase) (ACONTa), EC 4.2.1.3
   Citrate <=> cis-Aconitate + H2O  (cytosol)
   Genes: g.3587.peg.418 or (g.3587.peg.418 and unknown gene)

21. succinate dehyrdogenase (SUCD4)
   FADH2 + Ubiquinone-8 <=> FAD + Ubiquinol-8  (cytosol)
   Genes: ((g.3587.peg.1658 or g.3587.peg.705) and (g.3587.peg.774 or g.3587.peg.1291)) or g.3587.peg.713 or g.3587.peg.153

Genes: g.3587.peg.242, 887898.3.peg.1364, g.3587.peg.418, 887898.3.peg.1820, 887898.3.peg.1821, 887898.3.peg.1822, 887898.3.peg.1823, 887898.3.peg.2026, 887898.3.peg.2027, 887898.3.peg.2516, 887898.3.peg.2233, 887898.3.peg.797, 887898.3.peg.1824, g.3587.peg.786, g.3587.peg.1967, 887898.3.peg.1818, g.3587.peg.713, g.3587.peg.153, g.3587.peg.1658, g.3587.peg.705, g.3587.peg.1291, g.3587.peg.774, g.3587.peg.1345, 887898.3.peg.31, 887898.3.peg.32, g.3587.peg.391